Propanoate metabolism in Escherichia coli KTE8
Subsystem of AGORA2 Escherichia coli KTE8, a genome-scale metabolic model of Escherichia coli KTE8, version 2.01. It holds 17 reactions and 34 genes.

- 2-Hydroxybutyrate + NAD+ ⇌ 2-Oxobutanoate + H+ + NADH in the cytosol. 2-Hydroxybutyrate:NAD+ Oxidoreductase (EC 1.1.1.27), encoded by WCI_RS04660 or WCI_RS00955.
- 2-Oxobutanoate + CoA → Formate + Propanoyl-CoA in the cytosol. 2-Oxobutanoate formate lyase (EC 2.3.1.54), encoded by (WCI_RS00720 or WCI_RS02805 or WCI_RS07060 or WCI_RS19230) or WCI_RS07060.
- H2O + Oxaloacetate + Propanoyl-CoA → 2-methylcitrate(3-) + CoA + H+ in the cytosol. 2-Methylcitrate Synthase (EC 2.3.3.5), encoded by (WCI_RS21295 or WP_001285909.1) or WCI_RS02480.
- 2-methylcitrate(3-) → (Z)-but-2-ene-1,2,3-tricarboxylate + H2O in the cytosol. 2-methylcitrate dehydratase (EC 4.2.1.79), encoded by WP_001576946.1 or WCI_RS21290.
- (Z)-but-2-ene-1,2,3-tricarboxylate + H2O → (2S,3R)-3-hydroxybutane-1,2,3-tricarboxylate in the cytosol. 2-methylisocitrate dehydratase (EC 4.2.1.99), no gene assigned.
- (2S,3R)-3-hydroxybutane-1,2,3-tricarboxylate ⇌ Pyruvate + Succinate in the cytosol. methylisocitrate lyase (EC 4.1.3.30), encoded by WP_000052198.1 or WCI_RS21300.
- Malonyl-CoA + Pyruvate ⇌ Acetyl-CoA + Oxaloacetate in the cytosol. Malonyl CoA pyruvate carboxytransferase, encoded by WCI_RS01215.
- (S)-methylmalonyl-CoA(5-) + Pyruvate ⇌ Oxaloacetate + Propanoyl-CoA in the cytosol. S 2 Methyl 3 oxopropanoyl CoA pyruvate carboxyltransferase, encoded by WCI_RS01215.
- choloyl-CoA(4-) + Propanoyl-CoA ⇌ 3alpha,7alpha,12alpha-trihydroxy-24-oxo-5beta-cholestan-26-oyl-CoA(4-) + CoA in the cytosol. Propanoyl-CoA:acetyl-CoA C-acyltransferase, encoded by WCI_RS21260 or WP_001298545.1.
- phosphate + Propanoyl-CoA → CoA + Propanoyl phosphate in the cytosol. Phosphate acetyltransferase (EC 2.3.1.8), encoded by WP_000583009.1 or WP_000086708.1 or WCI_RS11480.
- ADP + Propanoyl phosphate ⇌ ATP + Propionate in the cytosol. Propionate kinase (EC 2.7.2.1), encoded by (WP_000095707.1 or WCI_RS11485 or WCI_RS07055) or (WP_001298325.1 or WCI_RS07055) or (WCI_RS07055 or WP_001298325.1).
- ATP + CoA + Propionate → ADP + phosphate + Propanoyl-CoA in the cytosol. Acetate Coenzyme A Ligase (ADP-Forming) (EC 6.2.1.13), encoded by (WP_000010261.1 or WCI_RS21285) and (WP_000078223.1 or WCI_RS02120).
- ATP + CoA + Propionate → AMP + Propanoyl-CoA + Diphosphate in the cytosol. Acetyl Coenzyme A Synthase (Propionate) (EC 6.2.1.17), encoded by WCI_RS21285 or WP_000010261.1.
- 3-hydroxypropionate + NAD+ ⇌ H+ + 3-oxopropanoate + NADH in the cytosol. 3-Hydroxypropionate Dehydrogenase (EC 1.1.1.59), encoded by WCI_RS15350.
- CoA + 3-oxopropanoate + NADP+ ⇌ H+ + Malonyl-CoA + NADPH in the cytosol. 3-Oxopropanoate:NADP+ oxidoreductase (decarboxylating, CoA-acetylating), encoded by WP_001289157.1 or WP_000799949.1 or WCI_RS05490.
- Acetoacetate + ATP + CoA → Acetoacetyl-CoA + AMP + Diphosphate in the cytosol. Acetoacetyl Coenzyme A:Acetate Coa-Transferase (EC 6.2.1.16), encoded by (WCI_RS14255 or WP_001295492.1) and unknown gene.
- Succinyl-CoA ⇌ (R)-methylmalonyl-CoA(5-) in the cytosol. Methylmalonyl-CoA mutase (EC 5.4.99.2), encoded by WCI_RS08680.

Genes: WCI_RS04660, WCI_RS00955, WCI_RS15350, WCI_RS14255, WP_001295492.1, WP_000010261.1, WCI_RS21285, WP_000078223.1, WCI_RS02120, WCI_RS01215, WP_001576946.1, WCI_RS21290, WP_000052198.1, WCI_RS21300, WCI_RS21295, WP_001285909.1, WCI_RS02480, WCI_RS08680, WP_001289157.1, WP_000799949.1, WCI_RS05490, WCI_RS00720, WCI_RS02805, WCI_RS07060, WCI_RS19230, WP_000095707.1, WCI_RS11485, WCI_RS07055, WP_001298325.1, WCI_RS21260, WP_001298545.1, WP_000583009.1, WP_000086708.1, WCI_RS11480